AGORA2 Proteus mirabilis C05028: Aminosugar metabolism
Organism: Proteus mirabilis C05028
16 reactions and 26 genes.
Reactions are grouped by the subsystem they have in other AGORA2 strains.

- N-acetylneuraminate → N-acetyl-D-mannosamine + Pyruvate in the cytoplasm. N-Acetylneuraminate lyase (EC 4.1.3.3), encoded by D491_RS0113495 or WP_017628621.1 or D491_RS0113495 or WP_017628621.1.
- N-acetyl-D-mannosamine + ATP → N-acetyl-D-mannosamine 6-phosphate(2-) + ADP + H+ in the cytoplasm. N-Acetyl-D-Mannosamine Kinase (EC 2.7.1.60), encoded by D491_RS0113475 or WP_017628619.1 or WP_004246688.1.
- N-acetyl-D-mannosamine 6-phosphate(2-) ⇌ N-acetyl-D-glucosamine 6-phosphate(2-) in the cytoplasm. N-acetylmannosamine 6-phosphate epimerase (EC 5.1.3.9), encoded by D491_RS0113470 or WP_017628618.1.
- N-acetyl-D-glucosamine 6-phosphate(2-) ⇌ N-Acetyl-D-glucosamine 1-phosphate in the cytoplasm. Phosphoacetylglucosamine Mutase (EC 5.4.2.3), encoded by WP_004245637.1 or D491_RS0112295.
- N-Acetyl-D-glucosamine 1-phosphate + H+ + UTP → Diphosphate + UDP-N-acetyl-alpha-D-glucosamine(2-) in the cytoplasm. UDP-N-Acetylglucosamine Diphosphorylase (EC 2.7.7.23), encoded by 1245027.3.3024_5_4.peg.
- UDP-N-acetyl-alpha-D-glucosamine(2-) ⇌ UDP-N-acetyl-D-mannosamine in the cytoplasm. UDP-N-acetylglucosamine 2-epimerase (EC 5.1.3.14), encoded by D491_RS0116600.
- H2O + 2 NAD+ + UDP-N-acetyl-D-mannosamine → 3 H+ + 2 NADH + UDP-N-acetyl-D-mannosaminouronate in the cytoplasm. UDP-N-acetyl-D-mannosamine oxidoreductase (EC 1.1.1.336), encoded by WP_004246348.1 or D491_RS0116595.
- H2O + UDP-N-acetyl-alpha-D-glucosamine(2-) ⇌ N-acetyl-D-mannosamine + H+ + UDP in the cytoplasm. UDP-N-acetyl-D-glucosamine 2-epimerase (Hydrolysis) (EC 3.2.1.183, 5.1.3.14, 5.1.3.7), encoded by D491_RS0116600.
- UDP-N-acetyl-alpha-D-glucosamine(2-) ⇌ UDP-N-acetyl-D-galactosamine(2-) in the cytoplasm. UDP-N-Acetylglucosamine 4-Epimerase (EC 5.1.3.7), encoded by D491_RS0101540 or WP_004248507.1.
- (R)-3-Hydroxytetradecanoyl-[acyl-carrier protein] + UDP-N-acetyl-alpha-D-glucosamine(2-) ⇌ acyl carrier protein + UDP-3-O-(3-hydroxytetradecanoyl)-N-acetylglucosamine in the cytoplasm. UDP-N-acetylglucosamine acyltransferase (EC 2.3.1.129), encoded by WP_017628591.1 or D491_RS0113055.
- Phosphoenolpyruvate + UDP-N-acetyl-alpha-D-glucosamine(2-) ⇌ phosphate + UDP-N-acetyl-3-O-(1-carboxyvinyl)-D-glucosamine in the cytoplasm. UDP-N-acetylglucosamine 1-carboxyvinyltransferase (EC 2.5.1.7), encoded by D491_RS0107030 or WP_004245292.1.
- N-acetyl-D-glucosamine 6-phosphate(2-) + H2O → Acetate + D-Glucosamine 6-phosphate in the cytoplasm. N-Acetylglucosamine-6-Phosphate Deacetylase (EC 3.5.1.25), encoded by D491_RS0117015 or WP_004246019.1 or WP_017627907.1.
- D-Glucosamine 6-phosphate + H2O → D-Fructose 6-phosphate + Ammonium in the cytoplasm. Glucosamine-6-Phosphate Deaminase (EC 3.5.99.6), encoded by WP_004247451.1 or D491_RS0117010.
- D-Fructose 6-phosphate + L-glutamine → D-Glucosamine 6-phosphate + L-glutamate in the cytoplasm. Glutamine-Fructose-6-Phosphate Transaminase (EC 2.6.1.16), encoded by 1245027.3.3023.peg.
- N,N-diacetylchitobiose + H2O ⇌ 2 N-acetyl-D-glucosamine in the cytoplasm. Hexosaminidase (EC 3.2.1.52), encoded by WP_004247099.1.
- UDP-glucosamine ⇌ UDP-galactosamine in the cytoplasm. UDPglucosamine 4-epimerase, encoded by D491_RS0101540 or WP_004248507.1.

Genes: WP_004245637.1, D491_RS0112295, D491_RS0113495, WP_017628621.1, D491_RS0117015, WP_004246019.1, WP_017627907.1, WP_004247099.1, D491_RS0113470, WP_017628618.1, D491_RS0113475, WP_017628619.1, WP_004246688.1, D491_RS0101540, WP_004248507.1, WP_004247451.1, D491_RS0117010, 1245027.3.3023.peg, WP_004246348.1, D491_RS0116595, D491_RS0116600, WP_017628591.1, D491_RS0113055, D491_RS0107030, WP_004245292.1, 1245027.3.3024_5_4.peg